AGORA2 Corynebacterium ulcerans 809: Nucleotide interconversion
Organism: Corynebacterium ulcerans 809
59 reactions and 35 genes.

1. deoxycytidine kinase (ADAD), EC 2.7.1.74
   ATP + Deoxycytidine <=> ADP + dCMP + H+  (cytosol)

2. Cytidylate Kinase (dCMP) (CYTK2), EC 2.7.4.13, 2.7.4.14, 2.7.4.25
   ATP + dCMP <=> ADP + dCDP  (cytosol)
   Genes: g.3796.peg.18

3. adenylate kinase (dCTP) (ADK8)
   AMP + dCTP <=> ADP + dCDP  (cytosol)
   Genes: 945711.3.455_17.peg

4. Nucleoside-Diphosphate Kinase (ATP:dCDP) (NDPK7), EC 2.7.4.6
   ATP + dCDP <=> ADP + dCTP  (cytosol)
   Genes: g.3796.peg.634

5. dCTP deaminase (DCTPD), EC 3.5.4.13
   dCTP + H2O + H+ => dUTP + Ammonium  (cytosol)
   Genes: g.3796.peg.1358

6. adenylate kinase (dUTP) (ADK11)
   AMP + dUTP <=> ADP + dUDP  (cytosol)
   Genes: 945711.3.455_17.peg

7. Nucleoside-Diphosphate Kinase (ATP:dUDP) (NDPK6), EC 2.7.4.6
   ATP + dUDP <=> ADP + dUTP  (cytosol)
   Genes: g.3796.peg.634

8. ATP:dUMP Phosphotransferase (URIDK3), EC 3.2.1.18
   ATP + dUMP <=> ADP + dUDP  (cytosol)
   Genes: g.3796.peg.292 or g.3796.peg.209

9. Adenylate Kinase (ADK1), EC 2.7.4.3
   AMP + ATP <=> 2 ADP  (cytosol)
   Genes: 945711.3.455_17.peg

10. Adentylate Kinase (GTP) (ADK3), EC 2.7.4.10, 2.7.4.4
   AMP + GTP <=> ADP + GDP  (cytosol)
   Genes: 945711.3.455_17.peg

11. Adenylate Cyclase (ADNCYC), EC 4.6.1.1
   ATP => 3,5-cyclic AMP(1-) + Diphosphate  (cytosol)
   Genes: g.3796.peg.1873 or g.3796.peg.1873

12. Adenosine Kinase (ADNK1), EC 2.7.1.20, 2.7.1.74
   Adenosine + ATP => ADP + AMP + H+  (cytosol)
   Genes: g.3796.peg.64

13. ADPribose Diphosphatase (ADPRDP), EC 3.6.1.13
   ADPribose + H2O => AMP + 2 H+ + alpha-D-Ribose 5-phosphate  (cytosol)
   Genes: g.3796.peg.583

14. Adenylosuccinate Synthase (ADSS), EC 6.3.4.4
   L-aspartate + GTP + IMP => N6-(1,2-Dicarboxyethyl)-AMP + GDP + 2 H+ + phosphate  (cytosol)
   Genes: 945711.3.2011.peg

15. AMP nucleosidase (AMPN), EC 3.2.2.4
   AMP + H2O => Adenine + alpha-D-Ribose 5-phosphate  (cytosol)
   Genes: g.3796.peg.117

16. Purine-Nucleoside Phosphorylase (Adenosine) (PUNP1), EC 2.4.2.1
   Adenosine + phosphate <=> Adenine + alpha-D-Ribose 1-phosphate  (cytosol)
   Genes: g.3796.peg.1891

17. Purine-Nucleoside Phosphorylase (Xanthosine) (PUNP7), EC 2.4.2.-, 2.4.2.1
   phosphate + xanthosine <=> alpha-D-Ribose 1-phosphate + Xanthine  (cytosol)
   Genes: g.3796.peg.1891

18. 3, 5-Bisphosphate Nucleotidase (BPNT), EC 3.1.3.7, 3.1.3.97
   H2O + adenosine 3,5-bismonophosphate(4-) => AMP + phosphate  (cytosol)

19. Cytidylate Kinase (CMP) (CYTK1), EC 2.7.4.14, 2.7.4.25
   ATP + CMP <=> ADP + CDP  (cytosol)
   Genes: g.3796.peg.18

20. adenylate kinase (CTP) (ADK5)
   AMP + CTP <=> ADP + CDP  (cytosol)
   Genes: 945711.3.455_17.peg

21. Nucleoside-Diphosphate Kinase (ATP:CDP) (NDPK3), EC 2.7.4.6
   ATP + CDP <=> ADP + CTP  (cytosol)
   Genes: g.3796.peg.634

22. dCTP deaminase (DCTPD2), EC 3.5.4.13
   CTP + H2O + H+ => Ammonium + UTP  (cytosol)
   Genes: g.3796.peg.1358

23. CTP Synthase (NH3) (CTPS1), EC 6.3.4.2
   ATP + Ammonium + UTP => ADP + CTP + 2 H+ + phosphate  (cytosol)
   Genes: g.3796.peg.762

24. ribonucleoside-triphosphate reductase (CTP) (RNTR3), EC 1.17.4.2
   CTP + Reduced thioredoxin => dCTP + H2O + Oxidized thioredoxin  (cytosol)
   Genes: g.3796.peg.1265

25. Nucleoside-Diphosphate Kinase (ATP:UDP) (NDPK2), EC 2.7.4.6
   ATP + UDP <=> ADP + UTP  (cytosol)
   Genes: 945711.3.1736_16.peg

26. ribonucleoside-triphosphate reductase (UTP) (RNTR4), EC 1.17.4.2
   Reduced thioredoxin + UTP => dUTP + H2O + Oxidized thioredoxin  (cytosol)
   Genes: g.3796.peg.1265

27. Uridine triphosphate:AMP phosphotransferase (UTPATPT), EC 2.7.4.10
   AMP + UTP <=> ADP + UDP  (cytosol)
   Genes: 945711.3.455_17.peg

28. Ribonucleoside-Diphosphate Reductase (CDP) (RNDR3), EC 1.17.4.1
   CDP + Reduced thioredoxin => dCDP + H2O + Oxidized thioredoxin  (cytosol)
   Genes: (g.3796.peg.586 or g.3796.peg.374) and (g.3796.peg.871 or g.3796.peg.404) and g.3796.peg.269

29. Deoxyguanylate Kinase (dGMP:ATP) (DGK1), EC 2.7.4.12, 2.7.4.13, 2.7.4.8
   ATP + dGMP <=> ADP + dGDP  (cytosol)
   Genes: g.3796.peg.209 or g.3796.peg.209

30. adenylate kinase (dGTP) (ADK9)
   AMP + dGTP <=> ADP + dGDP  (cytosol)
   Genes: 945711.3.455_17.peg

31. Nucleoside-Diphosphate Kinase (ATP:dGDP) (NDPK5), EC 2.7.4.6
   ATP + dGDP <=> ADP + dGTP  (cytosol)
   Genes: g.3796.peg.634

32. Nucleoside triphosphate tripolyhydrolase (NTPTP1), EC 3.1.5.1
   dGTP + H2O => Deoxyguanosine + triphosphate(5-)  (cytosol)
   Genes: g.3796.peg.375

33. adenylate kinase (Inorganic triphosphate) (ADK2), EC 2.7.4.3
   AMP + triphosphate(5-) <=> ADP + Diphosphate  (cytosol)
   Genes: g.3796.peg.1259

34. Deoxyuridine Phosphorylase (DURIPP), EC 2.4.2.1, 2.4.2.2, 2.4.2.3, 2.4.2.4
   Deoxyuridine + phosphate <=> 2-Deoxy-D-ribose 1-phosphate + uracil  (cytosol)
   Genes: g.3796.peg.1891

35. Guanosine ribohydrolase (GNNUC), EC 3.2.2.1
   Guanosine + H2O => Guanine + D-ribose  (cytosol)
   Genes: g.3796.peg.1725 or g.3796.peg.211

36. IMP Dehydrogenase (IMPD), EC 1.1.1.205
   H2O + IMP + NAD+ => H+ + NADH + Xanthosine 5-phosphate  (cytosol)
   Genes: 945711.3.498_19.peg

37. GMP Synthase (GMPS2), EC 6.3.5.2
   ATP + L-glutamine + H2O + Xanthosine 5-phosphate => AMP + L-glutamate + GMP + 2 H+ + Diphosphate  (cytosol)
   Genes: 945711.3.1618_17.peg or 945711.3.495_17.peg or 945711.3.496_17.peg

38. Guanylate Kinase (GMP:ATP) (GK1), EC 2.7.4.8
   ATP + GMP <=> ADP + GDP  (cytosol)
   Genes: g.3796.peg.209 or g.3796.peg.209

39. guanylate kinase (GMPdATP) (GK2), EC 2.7.4.8
   dATP + GMP <=> dADP + GDP  (cytosol)
   Genes: g.3796.peg.209

40. adenylate kinase (dATP) (ADK7)
   AMP + dATP <=> ADP + dADP  (cytosol)
   Genes: 945711.3.455_17.peg

41. Nucleoside-Diphosphate Kinase (ATP:dADP) (NDPK8), EC 2.7.4.6
   ATP + dADP <=> ADP + dATP  (cytosol)
   Genes: g.3796.peg.634

42. ATP:AMP Phosphotransferase Ec:2.7.4.11 (r0345)
   ATP + dAMP(2-) <=> ADP + dADP  (cytosol)
   Genes: g.3796.peg.1259 or g.3796.peg.342

43. Inosine hydrolase (INSH), EC 3.2.2.8
   H2O + Inosine => Hypoxanthine + D-ribose  (cytosol)
   Genes: g.3796.peg.211 or g.3796.peg.1725

44. Nucleoside-Diphosphate Kinase (ATP:GDP) (NDPK1), EC 2.7.4.6
   ATP + GDP <=> ADP + GTP  (cytosol)
   Genes: g.3796.peg.634

45. Ribonucleoside-Diphosphate Reductase (ADP) (RNDR1), EC 1.17.4.1
   ADP + Reduced thioredoxin => dADP + H2O + Oxidized thioredoxin  (cytosol)
   Genes: (g.3796.peg.374 or g.3796.peg.586) and g.3796.peg.269 and (g.3796.peg.404 or g.3796.peg.871)

46. Ribonucleoside-Diphosphate Reductase (GDP) (RNDR2), EC 1.17.4.1
   GDP + Reduced thioredoxin => dGDP + H2O + Oxidized thioredoxin  (cytosol)
   Genes: g.3796.peg.269 and (g.3796.peg.404 or g.3796.peg.871) and (g.3796.peg.586 or g.3796.peg.374)

47. Ribonucleoside-Diphosphate Reductase (UDP) (RNDR4), EC 1.17.4.1
   Reduced thioredoxin + UDP => dUDP + H2O + Oxidized thioredoxin  (cytosol)
   Genes: (g.3796.peg.374 or g.3796.peg.586) and (g.3796.peg.404 or g.3796.peg.871) and g.3796.peg.269

48. ribonucleoside-triphosphate reductase (ATP) (RNTR1), EC 1.17.4.2
   ATP + Reduced thioredoxin => dATP + H2O + Oxidized thioredoxin  (cytosol)
   Genes: g.3796.peg.1265

49. ribonucleoside-triphosphate reductase (GTP) (RNTR2), EC 1.17.4.2
   GTP + Reduced thioredoxin => dGTP + H2O + Oxidized thioredoxin  (cytosol)
   Genes: g.3796.peg.1265

50. Sulfate Adenylyltransferase (SADT), EC 2.7.7.4
   ATP + H+ + sulfate => 5-adenylyl sulfate(2-) + Diphosphate  (cytosol)
   Genes: 945711.3.1474_4.peg or 945711.3.1476_11.peg

51. Thymidylate Synthase (TMDS), EC 2.1.1.45
   dUMP + 5,10-Methylenetetrahydrofolate => 7,8-Dihydrofolate + dTMP  (cytosol)
   Genes: 945711.3.704_20.peg

52. DTMP Kinase (DTMPK), EC 2.7.4.12, 2.7.4.13, 2.7.4.9
   ATP + dTMP => ADP + dTDP  (cytosol)
   Genes: g.3796.peg.1279

53. adenylate kinase (dTTP) (ADK10)
   AMP + dTTP <=> ADP + dTDP  (cytosol)
   Genes: 945711.3.455_17.peg

54. Nucleoside-Diphosphate Kinase (ATP:dTDP) (NDPK4), EC 2.7.4.6
   ATP + dTDP <=> ADP + dTTP  (cytosol)
   Genes: g.3796.peg.634

55. UMP Kinase (UMPK), EC 2.7.4.14, 2.7.4.22, 2.7.4.4
   ATP + UMP <=> ADP + UDP  (cytosol)
   Genes: 945711.3.peg.1463

56. Guanosine Aminohydrolase (r1384), EC 3.5.4.15
   Guanosine + H2O + H+ <=> Ammonium + xanthosine  (cytosol)
   Genes: g.3796.peg.713

57. Xanthosine hydrolase (XTSNH), EC 3.2.2.8
   H2O + xanthosine => D-ribose + Xanthine  (cytosol)
   Genes: g.3796.peg.1725 or g.3796.peg.211

58. ITPcytidine 5-phosphotransferase (CYTDK3), EC 2.7.4.14
   Cytidine + ITP(3-) => CMP + H+ + IDP(3-)  (cytosol)
   Genes: g.3796.peg.18

59. Nucleoside-Diphosphate Kinase (ATP:IDP) (NDPK9), EC 2.7.4.6
   ATP + IDP(3-) <=> ADP + ITP(3-)  (cytosol)
   Genes: g.3796.peg.634